De Novo Triacylglycerol Biosynthesis TG(20:0/i-21:0/i-24:0) (SMP0109433, PW110476)

Organism: Bos taurus
Category: Metabolite Pathway / Metabolic
Propagated by homology from SMP0034359

Description:
A triglyceride (TG, triacylglycerol, TAG, or triacylglyceride) is an ester derived from glycerol and three fatty acids. Triglycerides are the main constituents of body fat in humans and other animals, as well as vegetable fat. They are also present in the blood to enable the bidirectional transference of adipose fat and blood glucose from the liver, and are a major component of human skin oils (Wikipedia). De novo biosynthesis of triglycerides is also known as the phosphatidic acid pathway, and it is mainly associated with the liver and adipose tissue. All membrane-localized enzymes are coloured dark green in the image. First, dihydroxyacetone phosphate (or glycerone phosphate) from glycolysis is used by the cytosolic enzyme glycerol-3-phosphate dehydrogenase [NAD(+)] to synthesize sn-glycerol 3-phosphate. Second, the mitochondrial outer membrane enzyme glycerol-3-phosphate acyltransferase esterifies an acyl-group to the sn-1 position of sn-glycerol 3-phosphate to form 1-acyl-sn-glycerol 3-phosphate (lysophosphatidic acid or LPA). The next three steps are localized to the endoplasmic reticulum membrane. The enzyme 1-acyl-sn-glycerol-3-phosphate acyltransferase converts LPA into phosphatidic acid (1,2-diacyl-sn-glycerol 3-phosphate) by esterifying an acyl-group to the sn-2 position of the glycerol backbone. Next, magnesium-dependent phosphatidate phosphatase catalyzes the conversion of phosphatidic acid into diacylglycerol. Last, the enzyme diacylglycerol O-acyltransferase synthesizes triacylglycerol from diacylglycerol and a fatty acyl-CoA.

Proteins:
Glycerol-3-phosphate dehydrogenase [NAD(+)], cytoplasmic (GPD1, Q5EA88); Dihydroxyacetone phosphate acyltransferase (GNPAT, A4IF87); Lipin 1 (LPIN1, E1BPE8); Diacylglycerol O-acyltransferase 1 (DGAT1, Q8MK44); 1-acyl-sn-glycerol-3-phosphate acyltransferase alpha (AGPAT1, Q95JH2)

Metabolites:
Coenzyme A; DG(20:0/i-21:0/0:0); Dihydroxyacetone phosphate; Eicosanoyl-CoA; Glycerol 3-phosphate; Hydrogen Ion; Isoheneicosanoyl-CoA; Isotetracosanoyl-CoA; LPA(20:0/0:0); NAD; NADH; PA(20:0/i-21:0); Phosphate; TG(20:0/i-21:0/i-24:0); Water

Reactions:
1. NADH + Dihydroxyacetone phosphate + Hydrogen Ion => NAD + Glycerol 3-phosphate; catalyst: Glycerol-3-phosphate dehydrogenase [NAD(+)], cytoplasmic (GPD1)
2. Eicosanoyl-CoA + Glycerol 3-phosphate => Coenzyme A + LPA(20:0/0:0); catalyst: Dihydroxyacetone phosphate acyltransferase (GNPAT)
3. Transport: LPA(20:0/0:0) [Mitochondrial Outer Membrane] => LPA(20:0/0:0) [Endoplasmic Reticulum Membrane]
4. LPA(20:0/0:0) + Isoheneicosanoyl-CoA => Coenzyme A + PA(20:0/i-21:0); catalyst: 1-acyl-sn-glycerol-3-phosphate acyltransferase alpha (AGPAT1)
5. Water + PA(20:0/i-21:0) => DG(20:0/i-21:0/0:0) + Phosphate; catalyst: Lipin 1 (LPIN1)
6. Isotetracosanoyl-CoA + DG(20:0/i-21:0/0:0) => Coenzyme A + TG(20:0/i-21:0/i-24:0); catalyst: Diacylglycerol O-acyltransferase 1 (DGAT1)

Linked pathways:
Glycolysis via Dihydroxyacetone phosphate

References:
PMID 8944226, PMID 16305752, PMID 11860120, PMID 19393038, PMID 11827942, PMID 12077321